Glycerol phosphate shuttle in Homo sapiens
Subsystem of S1SBMLmodel (Benjamin-Reyes-S/MitoCore-curation-workflow), a genome-scale metabolic model of Homo sapiens. It holds 5 reactions and 3 genes.

1. r0205 sn-Glycerol 3-phosphate + Ubiquinone --> Glycerone phosphate + Ubiquinol (r0205_GPRSPLIT_1), EC 1.1.5.3
   Ubiquinone [mitochondrion] + sn-Glycerol 3-phosphate [cytosol] + 8.34168e-06 Pseudo-metabolite of protein ENSG00000115159 [sMOMENT] + 0.000674449 prot_pool pseudometabolite for unmeasured proteins [autoPACMEN] => Glycerone phosphate [cytosol] + Ubiquinol [mitochondrion]
   Genes: GPD2
   KEGG R08657

2. G3PD1 sn-Glycerol 3-phosphate + NAD+ --> Glycerone phosphate + NADH + H+ (G3PD1_GPRSPLIT_1_TG_reverse), EC 1.1.1.8
   H [cytosol] + NADH [cytosol] + Glycerone phosphate [cytosol] + 4.34815e-05 prot_pool pseudometabolite for unmeasured proteins [autoPACMEN] => NAD [cytosol] + sn-Glycerol 3-phosphate [cytosol] + arm reaction metabolite for splitting of G3PD1 [sMOMENT]
   Genes: GPD1
   KEGG R00842

3. G3PD1 sn-Glycerol 3-phosphate + NAD+ --> Glycerone phosphate + NADH + H+ (G3PD1_GPRSPLIT_1_TG_forward), EC 1.1.1.8
   NAD [cytosol] + sn-Glycerol 3-phosphate [cytosol] + 4.34815e-05 prot_pool pseudometabolite for unmeasured proteins [autoPACMEN] => H [cytosol] + NADH [cytosol] + Glycerone phosphate [cytosol] + arm reaction metabolite for splitting of G3PD1 forward [sMOMENT]
   Genes: GPD1
   KEGG R00842

4. G3PD1 sn-Glycerol 3-phosphate + NAD+ --> Glycerone phosphate + NADH + H+ (G3PD1_GPRSPLIT_2_TG_reverse), EC 1.1.1.8
   H [cytosol] + NADH [cytosol] + Glycerone phosphate [cytosol] + 1.15741e-06 Pseudo-metabolite of protein ENSG00000152642 [sMOMENT] + 4.44664e-05 prot_pool pseudometabolite for unmeasured proteins [autoPACMEN] => NAD [cytosol] + sn-Glycerol 3-phosphate [cytosol] + arm reaction metabolite for splitting of G3PD1 [sMOMENT]
   Genes: GPD1L
   KEGG R00842

5. G3PD1 sn-Glycerol 3-phosphate + NAD+ --> Glycerone phosphate + NADH + H+ (G3PD1_GPRSPLIT_2_TG_forward), EC 1.1.1.8
   NAD [cytosol] + sn-Glycerol 3-phosphate [cytosol] + 1.15741e-06 Pseudo-metabolite of protein ENSG00000152642 [sMOMENT] + 4.44664e-05 prot_pool pseudometabolite for unmeasured proteins [autoPACMEN] => H [cytosol] + NADH [cytosol] + Glycerone phosphate [cytosol] + arm reaction metabolite for splitting of G3PD1 forward [sMOMENT]
   Genes: GPD1L
   KEGG R00842